Path2Models BMID000000142799: Pentose phosphate pathway
Organism: Lactobacillus buchneri CD034
18 reactions and 22 genes.
The model assigns no subsystems; reactions are grouped by the KEGG pathway of their KEGG reaction, so a group may be only a fragment of its pathway. Arrows are two-way because the pipeline did not curate directions.

reaction | equation | compartment | EC | gene rule | PMID
alpha-D-Glucose 6-phosphate ketol-isomerase | beta-D-fructofuranose 6-phosphate(2-) <=> alpha-D-glucose 6-phosphate(2-) | intracellular | 5.3.1.9 | LBUCD034_2341 or LBUCD034_p0046 | -
alpha-D-Glucose 6-phosphate ketol-isomerase | alpha-D-glucose 6-phosphate(2-) <=> beta-D-glucose 6-phosphate(2-) | intracellular | 5.1.3.15, 5.3.1.9 | LBUCD034_2341 or LBUCD034_p0046 | -
D-glucose-6-phosphate:NADP+ 1-oxidoreductase | H(+) + 6-O-phosphono-D-glucono-1,5-lactone + NADPH <=> NADP(+) + beta-D-glucose 6-phosphate(2-) | intracellular | 1.1.1.49 | LBUCD034_2257 | -
6-phospho-D-gluconate:NADP+ 2-oxidoreductase (decarboxylating) | CO(2) + D-ribulose 5-phosphate(2-) + NADPH <=> 6-phosphonatooxy-D-gluconate + NADP(+) | intracellular | 1.1.1.-, 1.1.1.44 | LBUCD034_2216 or LBUCD034_2259 | -
6-Phospho-D-glucono-1,5-lactone lactonohydrolase | H2O + 6-O-phosphono-D-glucono-1,5-lactone <=> H(+) + 6-phosphonatooxy-D-gluconate | intracellular | 3.1.1.31 | LBUCD034_0055 or LBUCD034_2084 | -
ATP:D-Gluconate 6-phosphotransferase | H(+) + 6-phosphonatooxy-D-gluconate + ADP <=> ATP + D-gluconate | intracellular | 2.7.1.12 | LBUCD034_1725 or LBUCD034_2205 | -
2-dehydro-3-deoxy-D-gluconate-6-phosphate D-glyceraldehyde-3-phosphate-lyase | pyruvate + D-glyceraldehyde 3-phosphate <=> 2-dehydro-3-deoxy-6-phosphonato-D-gluconate(3-) | intracellular | 4.1.2.-, 4.1.2.14 | LBUCD034_0079 | -
ATP:2-dehydro-3-deoxy-D-gluconate 6-phosphotransferase | H(+) + 2-dehydro-3-deoxy-6-phosphonato-D-gluconate(3-) + ADP <=> ATP + 2-dehydro-3-deoxy-D-gluconate | intracellular | 2.7.1.45 | LBUCD034_0076 or LBUCD034_0665 | -
2-deoxy-D-ribose 1-phosphate 1,5-phosphomutase | 2-deoxy-alpha-D-ribose 1-phosphate(2-) <=> 2-deoxy-D-ribofuranose 5-phosphate(2-) | intracellular | 5.4.2.7 | LBUCD034_1745 | -
R02750 | H(+) + 2-deoxy-D-ribofuranose 5-phosphate(2-) + ADP <=> ATP + Deoxyribose | intracellular | 2.7.1.15 | LBUCD034_0772 | -
2-deoxy-D-ribose-5-phosphate acetaldehyde-lyase (D-glyceraldehyde-3-phosphate-forming) | D-glyceraldehyde 3-phosphate + acetaldehyde <=> 2-deoxy-D-ribofuranose 5-phosphate(2-) | intracellular | 4.1.2.4 | LBUCD034_1746 | -
ATP:D-ribose-5-phosphate diphosphotransferase | H(+) + AMP + 5-phosphoribosyl diphosphate <=> ATP + D-ribose 5-phosphate | intracellular | 2.7.6.1 | LBUCD034_0769 or LBUCD034_1652 | -
D-Ribose 1,5-phosphomutase | alpha-D-ribose 1-phosphate(2-) <=> D-ribose 5-phosphate | intracellular | 5.4.2.2, 5.4.2.7 | LBUCD034_1745 or LBUCD034_2171 | -
ATP:D-ribose 5-phosphotransferase | H(+) + ADP + D-ribose 5-phosphate <=> ATP + beta-D-ribose | intracellular | 2.7.1.15 | LBUCD034_0772 | -
D-ribose-5-phosphate aldose-ketose-isomerase | D-ribulose 5-phosphate(2-) <=> D-ribose 5-phosphate | intracellular | 5.3.1.20, 5.3.1.6 | LBUCD034_1532 | -
D-Ribulose-5-phosphate 3-epimerase | D-xylulose 5-phosphate(2-) <=> D-ribulose 5-phosphate(2-) | intracellular | 5.1.3.1 | LBUCD034_1264 | -
D-arabino-hex-3-ulose-6-phosphate formaldehyde-lyase (D-ribulose-5-phosphate-forming) | D-ribulose 5-phosphate(2-) + formaldehyde <=> D-arabino-hex-3-ulose 6-phosphate(2-) | intracellular | 4.1.2.-, 4.1.2.43 | LBUCD034_0077 | -
D-arabino-hex-3-ulose-6-phosphate isomerase | beta-D-fructofuranose 6-phosphate(2-) <=> D-arabino-hex-3-ulose 6-phosphate(2-) | intracellular | 5.3.1.27 | LBUCD034_0078 | -